# Butanoate metabolism - Xylella fastidiosa Temecula1
KEGG pathway xft00650
Organism: Xylella fastidiosa Temecula1 (Prokaryotes > Bacteria > other Gammaproteobacteria > Xylella)
Projected from a reference pathway through KEGG orthologs, so not all of it need apply to this organism.
Class: Metabolism > Carbohydrate metabolism

[Reactions]
* Succinate <=> Fumarate. Quinone + Succinate <=> Hydroquinone + Fumarate (R02164, EC 1.3.5.1). Catalysed by succinate dehydrogenase flavoprotein subunit: sdhA (PD_0352); succinate dehydrogenase iron-sulfur subunit: sdhB (PD_0353); succinate dehydrogenase cytochrome b subunit: PD_0350; succinate dehydrogenase membrane anchor subunit: sdhD (PD_0351).
* Pyruvate => (S)-2-Acetolactate. (S)-2-Acetolactate + CO2 <=> 2 Pyruvate (R00226, EC 2.2.1.6). Catalysed by acetolactate synthase I/II/III large subunit: ilvG (PD_1044); acetolactate synthase II small subunit: ilvM (PD_1045).
* Crotonoyl-CoA => Butanoyl-CoA. Butanoyl-CoA + NAD+ <=> Crotonoyl-CoA + NADH + H+ (R01171, EC 1.3.1.44). Catalysed by enoyl-[acyl-carrier protein] reductase / trans-2-enoyl-CoA reductase (NAD+): PD_1032.
* (R)-3-Hydroxybutanoyl-CoA <=> Acetoacetyl-CoA. (R)-3-Hydroxybutanoyl-CoA + NADP+ <=> Acetoacetyl-CoA + NADPH + H+ (R01977, EC 1.1.1.36). Catalysed by acetoacetyl-CoA reductase: fabG (PD_0262).
